Path2Models BMID000000140481: Arginine and proline metabolism
Organism: Xanthobacter autotrophicus (strain ATCC BAA-1158 / Py2)
65 reactions and 114 genes.
The model assigns no subsystems; reactions are grouped by the KEGG pathway of their KEGG reaction, so a group may be only a fragment of its pathway. Arrows are two-way because the pipeline did not curate directions.

1. 2-(Nomega-L-arginino)succinate arginine-lyase (fumarate-forming), EC 4.3.2.1
   L-argininium(1+) + fumarate(2-) ⇌ (N(omega)-L-arginino)succinate(1-)  (intracellular)
   Genes: Xaut_1738 or Xaut_4873 or Xaut_5053 or MetaCyc_GHS6_1754_MONOMER or MetaCyc_GHS6_4931_MONOMER or MetaCyc_GHS6_5126_MONOMER

2. L-Citrulline:L-aspartate ligase (AMP-forming), EC 6.3.4.5
   H(+) + diphosphate(3-) + AMP + (N(omega)-L-arginino)succinate(1-) ⇌ L-citrulline zwitterion + ATP + L-aspartate(1-)  (intracellular)
   Genes: Xaut_2013 or MetaCyc_GHS6_2035_MONOMER

3. N-acetyl-L-citrulline amidohydrolase, EC 3.5.1.16, 3.5.1.-
   H2O + N-acetyl-L-citrullinate ⇌ L-citrulline zwitterion + acetate  (intracellular)
   Genes: Xaut_2582 or MetaCyc_GHS6_2608_MONOMER or MetaCyc_GHS6_3327_MONOMER

4. N2-Acetyl-L-ornithine amidohydrolase, EC 3.5.1.14, 3.5.1.16
   H2O + N(2)-acetyl-L-ornithine zwitterion ⇌ L-ornithinium(1+) + acetate  (intracellular)
   Genes: Xaut_2582 or Xaut_2584 or MetaCyc_GHS6_2608_MONOMER or MetaCyc_GHS6_3327_MONOMER

5. N2-Acetyl-L-ornithine:L-glutamate N-acetyltransferase, EC 2.3.1.35
   L-ornithinium(1+) + N-acetyl-L-glutamate(2-) ⇌ N(2)-acetyl-L-ornithine zwitterion + L-glutamate  (intracellular)
   Genes: Xaut_2584 or Xaut_2582 or MetaCyc_GHS6_2610_MONOMER

6. N2-Acetyl-L-ornithine:2-oxoglutarate aminotransferase, EC 2.6.1.11
   2-oxoglutarate + N(2)-acetyl-L-ornithine zwitterion ⇌ 2-acetamido-5-oxopentanoate + L-glutamate  (intracellular)
   Genes: Xaut_1218 or MetaCyc_GHS6_1231_MONOMER or MetaCyc_GHS6_4533_MONOMER

7. N-acetyl-L-glutamate-5-semialdehyde:NADP+ 5-oxidoreductase (phosphrylating), EC 1.2.1.38
   H(+) + N-acetyl-L-gamma-glutamyl phosphate(3-) + NADPH ⇌ 2-acetamido-5-oxopentanoate + NADP(+) + phosphate  (intracellular)
   Genes: Xaut_4756 or MetaCyc_GHS6_4815_MONOMER

8. (S)-1-pyrroline-5-carboxylate:NADP+ oxidoreductase, EC 1.5.1.12
   2 H2O + (S)-1-pyrroline-5-carboxylate + NADP(+) ⇌ H(+) + NADPH + L-glutamate  (intracellular)
   Genes: Xaut_3449 or MetaCyc_GHS6_3488_MONOMER

9. L-glutamate:NAD+ oxidoreductase (deaminating), EC 1.4.1.2, 1.4.1.3, 1.4.1.4
   H2O + NAD(+) + L-glutamate ⇌ H(+) + NADH(2-) + NH4(+) + 2-oxoglutarate  (intracellular)
   Genes: Xaut_1432 or Xaut_0476 or Xaut_0477 or Xaut_2737 or MetaCyc_GHS6_1446_MONOMER

10. L-erythro-4-hydroxyglutamate:2-oxoglutarate aminotransferase, EC 2.6.1.1, 2.6.1.23
   2-oxoglutarate + 4-hydroxy-L-glutamate(1-) ⇌ L-glutamate + D-4-hydroxy-2-oxoglutarate  (intracellular)
   Genes: Xaut_2737 or Xaut_4394

11. D-Aspartate:2-oxoglutarate aminotransferase, EC 2.6.1.21
   4-hydroxy-L-glutamate(1-) + oxaloacetate ⇌ D-4-hydroxy-2-oxoglutarate + D-aspartate(1-)  (intracellular)
   Genes: Xaut_4394 or Xaut_2737

12. D-4-Hydroxy-2-oxoglutarate glyoxylate-lyase, EC 4.1.1.3, 4.1.2.14, 4.1.3.16
   pyruvate + glyoxylate ⇌ D-4-hydroxy-2-oxoglutarate  (intracellular)
   Genes: Xaut_1019

13. L-Glutamate:ammonia ligase (ADP-forming), EC 6.3.1.2
   H(+) + L-glutamine zwitterion + ADP + phosphate ⇌ NH4(+) + ATP + L-glutamate  (intracellular)
   Genes: Xaut_0887 or Xaut_1141 or Xaut_1939 or Xaut_2336 or Xaut_3585 or Xaut_4698 or Xaut_1163 or Xaut_1550 or MetaCyc_GHS6_892_MONOMER or MetaCyc_GHS6_2361_MONOMER or MetaCyc_GHS6_3625_MONOMER or MetaCyc_GHS6_4757_MONOMER or MetaCyc_GHS6_1154_MONOMER

14. L-Glutamine amidohydrolase, EC 1.4.1.13, 1.4.7.1, 3.5.1.2, 3.5.1.38, 4.3.3.6, 6.3.5.4, 6.3.5.5
   H2O + L-glutamine zwitterion ⇌ NH4(+) + L-glutamate  (intracellular)
   Genes: Xaut_1163 or Xaut_1550 or Xaut_0887 or Xaut_1141 or Xaut_1939 or Xaut_2336 or Xaut_3585 or Xaut_4698 or MetaCyc_GHS6_479_MONOMER or MetaCyc_GHS6_1256_MONOMER or MetaCyc_GHS6_1810_MONOMER or MetaCyc_GHS6_1872_MONOMER or MetaCyc_GHS6_2053_MONOMER or MetaCyc_GHS6_2777_MONOMER or MetaCyc_GHS6_4755_MONOMER or MetaCyc_GHS6_4756_MONOMER or MetaCyc_GHS6_4785_MONOMER or MetaCyc_GHS6_480_MONOMER or MetaCyc_GHS6_1176_MONOMER or MetaCyc_GHS6_1564_MONOMER

15. (S)-1-pyrroline-5-carboxylate:NAD+ oxidoreductase, EC 1.5.1.-, 1.5.1.12
   2 H2O + (S)-1-pyrroline-5-carboxylate + NAD(+) ⇌ H(+) + NADH(2-) + L-glutamate  (intracellular)
   Genes: Xaut_3449

16. acetyl-CoA:L-glutamate N-acetyltransferase, EC 2.1.4.1, 2.3.1.1
   H(+) + CoA + N-acetyl-L-glutamate(2-) ⇌ acetyl-CoA(4-) + L-glutamate  (intracellular)
   Genes: Xaut_2584 or MetaCyc_GHS6_2610_MONOMER

17. L-Glutamate 5-semialdehyde:NAD+ oxidoreductase, EC 1.5.1.12
   H2O + L-glutamic 5-semialdehyde zwitterion + NAD(+) ⇌ 2 H(+) + NADH(2-) + L-glutamate  (intracellular)
   Genes: Xaut_3449

18. ATP:L-glutamate 5-phosphotransferase, EC 2.7.2.11
   ATP + L-glutamate ⇌ L-gamma-glutamyl phosphate(2-) + ADP  (intracellular)
   Genes: Xaut_2056 or MetaCyc_GHS6_641_MONOMER or MetaCyc_GHS6_642_MONOMER or MetaCyc_GHS6_2078_MONOMER

19. L-glutamate-5-semialdehyde:NADP+ 5-oxidoreductase (phosphorylating), EC 1.2.1.41
   H(+) + L-gamma-glutamyl phosphate(2-) + NADPH ⇌ L-glutamic 5-semialdehyde zwitterion + NADP(+) + phosphate  (intracellular)
   Genes: Xaut_2058 or MetaCyc_GHS6_2080_MONOMER

20. L-Ornithine:2-oxo-acid aminotransferase, EC 2.6.1.13
   L-ornithinium(1+) + 2-oxoglutarate ⇌ L-glutamic 5-semialdehyde zwitterion + L-glutamate  (intracellular)
   Genes: MetaCyc_GHS6_1231_MONOMER

21. R03314
   H(+) + H2O + (S)-1-pyrroline-5-carboxylate ⇌ L-glutamic 5-semialdehyde zwitterion  (intracellular)

22. L-Glutamate:NADP+ oxidoreductase (deaminating), EC 1.4.1.13, 1.4.1.2, 1.4.1.3, 1.4.1.4
   H2O + NADP(+) + L-glutamate ⇌ H(+) + NH4(+) + 2-oxoglutarate + NADPH  (intracellular)
   Genes: Xaut_0476 or Xaut_0477 or Xaut_1432 or Xaut_2737 or MetaCyc_GHS6_479_MONOMER or MetaCyc_GHS6_1810_MONOMER or MetaCyc_GHS6_4755_MONOMER

23. N2-succinyl-L-ornithine:2-oxoglutarate 5-aminotransferase, EC 2.6.1.81
   N(2)-succinyl-L-ornithinate(1-) + 2-oxoglutarate ⇌ N-succinyl-L-glutamic 5-semialdehyde(2-) + L-glutamate  (intracellular)
   Genes: MetaCyc_GHS6_1231_MONOMER

24. 4-(Glutamylamino)butanoate amidohydrolase, EC 3.5.1.94
   4-(L-gamma-glutamylamino)butanoate + H2O ⇌ 4-aminobutanoate + L-glutamate  (intracellular)

25. 4-Aminobutyraldehyde:NAD+ oxidoreductase, EC 1.2.1.3
   H2O + 4-ammoniobutanal + NADP(+) ⇌ 2 H(+) + 4-aminobutanoate + NADPH  (intracellular)
   Genes: Xaut_0366 or Xaut_1357 or Xaut_3504

26. 4-aminobutanal:NAD+ 1-oxidoreductase, EC 1.2.1.-, 1.2.1.19, 1.2.1.3
   H2O + 4-ammoniobutanal + NAD(+) ⇌ 2 H(+) + NADH(2-) + 4-aminobutanoate  (intracellular)
   Genes: Xaut_0366 or Xaut_1357 or Xaut_3504

27. L-Proline:NAD+ 5-oxidoreductase, EC 1.5.1.2, 1.5.99.8
   H(+) + H(+) + NADH(2-) + (S)-1-pyrroline-5-carboxylate ⇌ L-proline + NAD(+)  (intracellular)
   Genes: Xaut_2538 or Xaut_3449

28. trans-4-Hydroxy-L-proline:NAD+ 5-oxidoreductase, EC 1.5.1.12, 1.5.1.2
   H(+) + H(+) + NADH(2-) + 1-pyrroline-3-hydroxy-5-carboxylate ⇌ NAD(+) + trans-4-hydroxy-L-proline zwitterion  (intracellular)
   Genes: Xaut_2538

29. trans-4-Hydroxy-L-proline:NADP+ 5-oxidoreductase, EC 1.5.1.12, 1.5.1.2
   H(+) + H(+) + NADPH + 1-pyrroline-3-hydroxy-5-carboxylate ⇌ NADP(+) + trans-4-hydroxy-L-proline zwitterion  (intracellular)
   Genes: Xaut_2538

30. trans-4-Hydroxy-L-proline:(acceptor) oxidoreductase, EC 1.5.-.-, 1.5.1.12, 1.5.99.8
   H(+) + FADH2 + 1-pyrroline-3-hydroxy-5-carboxylate ⇌ trans-4-hydroxy-L-proline zwitterion + FAD  (intracellular)
   Genes: Xaut_2538

31. L-Proline:NADP+ 5-oxidoreductase, EC 1.5.1.2
   2 H(+) + (S)-1-pyrroline-5-carboxylate + NADPH ⇌ L-proline + NADP(+)  (intracellular)
   Genes: Xaut_2538 or Xaut_3449 or MetaCyc_GHS6_2564_MONOMER

32. L-1-Pyrroline-3-hydroxy-5-carboxylate:NADP+ oxidoreductase, EC 1.5.1.12
   2 H2O + NADP(+) + 1-pyrroline-3-hydroxy-5-carboxylate ⇌ H(+) + 4-hydroxy-L-glutamate(1-) + NADPH  (intracellular)
   Genes: Xaut_3449

33. L-1-Pyrroline-3-hydroxy-5-carboxylate:NAD+ oxidoreductase, EC 1.5.1.-, 1.5.1.12
   2 H2O + NAD(+) + 1-pyrroline-3-hydroxy-5-carboxylate ⇌ H(+) + NADH(2-) + 4-hydroxy-L-glutamate(1-)  (intracellular)
   Genes: Xaut_3449 or MetaCyc_GHS6_3488_MONOMER

34. L-erythro-4-Hydroxyglutamate:NAD+ oxidoreductase, EC 1.5.1.12, 1.5.99.8
   H2O + L-4-hydroxyglutamate semialdehyde + NAD(+) ⇌ 2 H(+) + NADH(2-) + 4-hydroxy-L-glutamate(1-)  (intracellular)
   Genes: Xaut_3449

35. R07417, EC 1.2.1.-
   H(+) + H(+) + NADH(2-) + 4-(L-gamma-glutamylamino)butanoate ⇌ gamma-glutamyl-gamma-aminobutyraldehyde + H2O + NAD(+)  (intracellular)
   Genes: Xaut_2725

36. R07415, EC 1.4.3.-
   gamma-L-glutamylputrescinium(1+) + H2O + dioxygen ⇌ gamma-glutamyl-gamma-aminobutyraldehyde + NH4(+) + hydrogen peroxide  (intracellular)
   Genes: Xaut_1940 or MetaCyc_GHS6_1962_MONOMER

37. R07418, EC 1.2.1.-
   2 H(+) + 4-(L-gamma-glutamylamino)butanoate + NADPH ⇌ gamma-glutamyl-gamma-aminobutyraldehyde + H2O + NADP(+)  (intracellular)
   Genes: Xaut_2725 or MetaCyc_GHS6_2752_MONOMER

38. Urea amidohydrolase, EC 3.5.1.5
   2 H(+) + urea + H2O ⇌ CO(2) + 2 NH4(+)  (intracellular)
   Genes: Xaut_4155 or Xaut_4156 or MetaCyc_GHS6_4204_MONOMER or MetaCyc_GHS6_4205_MONOMER

39. N-Carbamoylsarcosine amidohydrolase, EC 3.5.1.59
   2 H(+) + N-carbamoylsarcosinate + H2O ⇌ CO(2) + NH4(+) + sarcosine  (intracellular)
   Genes: Xaut_0856

40. L-ornithine carboxy-lyase (putrescine-forming), EC 4.1.1.17
   H(+) + L-ornithinium(1+) ⇌ putrescine + CO(2)  (intracellular)
   Genes: Xaut_0640 or Xaut_2140 or Xaut_2733 or MetaCyc_GHS6_644_MONOMER

41. urea-1-carboxylate amidohydrolase, EC 3.5.1.54
   3 H(+) + urea-1-carboxylate + H2O ⇌ 2 CO(2) + 2 NH4(+)  (intracellular)
   Genes: Xaut_4705 or MetaCyc_GHS6_1510_MONOMER or MetaCyc_GHS6_4764_MONOMER

42. Carbon-dioxide:ammonia ligase (ADP-forming,carbamate-phosphorylating), EC 6.3.4.16
   3 H(+) + carbamoyl phosphate(2-) + 2 ADP + phosphate ⇌ CO(2) + NH4(+) + H2O + 2 ATP  (intracellular)
   Genes: MetaCyc_GHS6_1256_MONOMER or MetaCyc_GHS6_2777_MONOMER

43. S-adenosyl-L-methionine carboxy-lyase [(5-deoxy-5-adenosyl)(3-aminopropyl)methylsulfonium-forming], EC 4.1.1.50
   H(+) + S-adenosyl-L-methionine ⇌ CO(2) + S-adenosylmethioninaminium  (intracellular)

44. S-adenosylmethioninamine:spermidine 3-aminopropyltransferase, EC 2.5.1.16, 2.5.1.22
   H(+) + 5'-S-methyl-5'-thioadenosine + spermine(4+) ⇌ spermidine(3+) + S-adenosylmethioninaminium  (intracellular)
   Genes: MetaCyc_GHS6_2141_MONOMER

45. L-arginine carboxy-lyase (agmatine-forming), EC 4.1.1.19
   H(+) + L-argininium(1+) ⇌ CO(2) + agmatinium(2+)  (intracellular)
   Genes: MetaCyc_GHS6_644_MONOMER

46. Agmatine amidinohydrolase, EC 3.5.3.11
   H2O + agmatinium(2+) ⇌ urea + putrescine  (intracellular)
   Genes: Xaut_3492 or MetaCyc_GHS6_3532_MONOMER

47. putrescine:pyruvate aminotransferase, EC 2.6.1.-
   putrescine + pyruvate ⇌ L-alanine zwitterion + 4-ammoniobutanal  (intracellular)
   Genes: Xaut_2727

48. glutamate putrescine ligase, EC 6.3.1.11
   H(+) + gamma-L-glutamylputrescinium(1+) + ADP + phosphate ⇌ putrescine + ATP + L-glutamate  (intracellular)
   Genes: MetaCyc_GHS6_1961_MONOMER

49. N-succinyl-L-glutamate amidohydrolase, EC 3.5.1.96
   succinate(2-) + L-glutamate ⇌ N-(3-carboxylatopropanoyl)-L-glutamate(3-) + H2O  (intracellular)

50. N-succinyl-L-glutamate 5-semialdehyde:NAD+ oxidoreductase, EC 1.2.1.71
   2 H(+) + NADH(2-) + N-(3-carboxylatopropanoyl)-L-glutamate(3-) ⇌ N-succinyl-L-glutamic 5-semialdehyde(2-) + H2O + NAD(+)  (intracellular)
   Genes: MetaCyc_GHS6_4922_MONOMER or MetaCyc_GHS6_368_MONOMER or MetaCyc_GHS6_912_MONOMER or MetaCyc_GHS6_1371_MONOMER or MetaCyc_GHS6_2741_MONOMER or MetaCyc_GHS6_2752_MONOMER or MetaCyc_GHS6_3412_MONOMER or MetaCyc_GHS6_3544_MONOMER

51. N4-Acetylaminobutanal:NAD+ oxidoreductase, EC 1.2.1.3
   2 H(+) + NADH(2-) + 4-acetamidobutanoate ⇌ 4-acetamidobutanal + H2O + NAD(+)  (intracellular)
   Genes: Xaut_0366 or Xaut_1357 or Xaut_3504 or MetaCyc_GHS6_4922_MONOMER or MetaCyc_GHS6_368_MONOMER or MetaCyc_GHS6_912_MONOMER or MetaCyc_GHS6_1371_MONOMER or MetaCyc_GHS6_2741_MONOMER or MetaCyc_GHS6_2752_MONOMER or MetaCyc_GHS6_3412_MONOMER or MetaCyc_GHS6_3544_MONOMER

52. N-Acetylputrescine:oxygen oxidoreductase(deaminating)(flavin-containing), EC 1.4.3.4
   H(+) + NH4(+) + 4-acetamidobutanal + hydrogen peroxide ⇌ H(+) + N-acetylputrescinium + H2O + dioxygen  (intracellular)
   Genes: Xaut_0102 or Xaut_1419

53. Urea:carbon-dioxide ligase (ADP-forming), EC 6.3.4.6
   H(+) + urea-1-carboxylate + ADP + phosphate ⇌ urea + ATP + bicarbonate  (intracellular)
   Genes: Xaut_1222

54. Creatine amidinohydrolase, EC 3.5.3.3
   H2O + creatine zwitterion ⇌ urea + sarcosine  (intracellular)

55. L-Arginine amidinohydrolase, EC 3.5.3.1
   H2O + L-argininium(1+) ⇌ L-ornithinium(1+) + urea  (intracellular)

56. L-ornithine ammonia-lyase (cyclizing; L-proline-forming), EC 4.3.1.12
   L-ornithinium(1+) ⇌ L-proline + NH4(+)  (intracellular)
   Genes: Xaut_3506

57. 4-Guanidinobutanamide amidohydrolase, EC 3.5.1.4
   H2O + 4-guanidiniumylbutanamide(1+) ⇌ 4-guanidinobutanoic acid zwitterion + NH4(+)  (intracellular)
   Genes: Xaut_1052 or Xaut_4057 or MetaCyc_GHS6_377_MONOMER or MetaCyc_GHS6_1062_MONOMER or MetaCyc_GHS6_1234_MONOMER or MetaCyc_GHS6_1336_MONOMER or MetaCyc_GHS6_3274_MONOMER or MetaCyc_GHS6_4103_MONOMER or MetaCyc_GHS6_4111_MONOMER or MetaCyc_GHS6_4714_MONOMER or MetaCyc_GHS6_3972_MONOMER

58. Creatinine iminohydrolase, EC 3.5.4.1, 3.5.4.21
   H(+) + creatinine + H2O ⇌ NH4(+) + N-methylhydantoin  (intracellular)
   Genes: Xaut_4058

59. N-Methylimidazolidine-2,4-dione amidohydrolase (ATP-hydrolysing), EC 3.5.2.14
   2 H(+) + N-carbamoylsarcosinate + ADP + phosphate ⇌ N-methylhydantoin + 2 H2O + ATP  (intracellular)
   Genes: Xaut_1341

60. ATP:carbamate phosphotransferase, EC 2.7.2.2
   2 H(+) + carbamoyl phosphate(2-) + ADP ⇌ CO(2) + NH4(+) + ATP  (intracellular)

61. N2-succinyl-L-arginine iminohydrolase (decarboxylating), EC 2.6.1.69, 3.5.3.23
   2 H(+) + N(2)-(3-carboxylatopropionyl)-L-arginine(1-) + 2 H2O ⇌ N(2)-succinyl-L-ornithinate(1-) + CO(2) + 2 NH4(+)  (intracellular)

62. L-proline:(acceptor) oxidoreductase, EC 1.5.99.8
   H(+) + AH2 + (S)-1-pyrroline-5-carboxylate ⇌ L-proline + an oxidized electron acceptor  (intracellular)
   Genes: Xaut_3449 or Xaut_2538 or MetaCyc_GHS6_3488_MONOMER

63. Carbamoyl-phosphate:L-ornithine carbamoyltransferase, EC 2.1.3.3
   H(+) + L-citrulline zwitterion + phosphate ⇌ L-ornithinium(1+) + carbamoyl phosphate(2-)  (intracellular)
   Genes: MetaCyc_GHS6_1232_MONOMER or MetaCyc_GHS6_2973_MONOMER

64. ATP:N-acetyl-L-glutamate 5-phosphotransferase, EC 2.7.2.8
   ATP + N-acetyl-L-glutamate(2-) ⇌ N-acetyl-L-gamma-glutamyl phosphate(3-) + ADP  (intracellular)
   Genes: Xaut_0013 or MetaCyc_GHS6_13_MONOMER

65. Creatinine amidohydrolase, EC 3.5.2.10
   creatinine + H2O ⇌ creatine zwitterion  (intracellular)
   Genes: Xaut_2638 or MetaCyc_GHS6_2664_MONOMER